One subsystem of AGORA2 Escherichia coli 2719100, a genome-scale metabolic model of Escherichia coli 2719100, version 2.01: 5 reactions and 6 genes.

- D-arabino-6-Phospho-hex-3-ulose <=> D-Fructose 6-phosphate in the cytosol. 6-phospho-3-hexuloisomerase (EC 5.3.1.27), encoded by WP_001149592.1 or EC2719100_RS21985.
- alpha,beta-Dihydroxyethyl-ThDP + formaldehyde <=> glycerone + H+ + Thiamine diphosphate in the cytosol. alpha,beta-Dihydroxyethyl-TPP:formaldehyde glycolaldehydetransferase, encoded by WP_000006823.1.
- formaldehyde + D-xylulose 5-phosphate(2-) <=> glycerone + Glyceraldehyde 3-phosphate in the cytosol. D-Xylulose-5-phosphate:formaldehyde glycolaldehydetransferase, encoded by WP_000006823.1.
- hydroxymethylglutathione + NAD+ <=> S-formylglutathionate(1-) + H+ + NADH in the cytosol. formaldehyde dehydrogenase (EC 1.1.1, 1.1.1.284), encoded by EC2719100_RS03680 or WP_000842100.1.
- S-(hydroxymethyl)glutathione(1-) + NADP+ <=> S-formylglutathionate(1-) + H+ + NADPH in the cytosol. S-(hydroxymethyl)glutathione:NADP+ oxidoreductase (EC 1.1.1.284), encoded by WP_000646133.1 or (WP_000842100.1 or EC2719100_RS03680).

Genes: WP_001149592.1, EC2719100_RS21985, WP_000006823.1, EC2719100_RS03680, WP_000842100.1, WP_000646133.1

Subsystem: Methane metabolism